AGORA2 Escherichia coli O104 H4 str Ec11 5604: N-glycan degradation
Organism: Escherichia coli O104 H4 str Ec11 5604
7 reactions and 7 genes.

1. CMP-N-acetylneuraminate:alpha-N-acetylneuraminyl-2,3-beta-D-galactoside alpha-2,8-N-acetylneuraminyltransferase (ANANBGANANT)
   CMP-N-acetyl-beta-neuraminate(2-) + alpha-N-acetylneuraminosyl-(2->3)-beta-D-galactosyl-(1->4)-beta-D-glucosylceramide(1-) <=> CMP + GD3 + proton  (cytosol)
   Genes: WP_000347235.1 or BAE70_RS20650

2. CMP-N-acetylneuraminate:alpha-N-acetylneuraminyl-2,3-beta-D-galactoside alpha-2,8-N-acetylneuraminyltransferase (ANANGAANT)
   alpha-N-Acetylneuraminyl-2,3-beta-D-galactosyl-R + CMP-N-acetyl-beta-neuraminate(2-) <=> alpha-N-Acetylneuraminyl-2,8-alpha-N-acetylneuraminyl-2,3-beta-D- galactosyl-R + CMP + proton  (cytosol)
   Genes: WP_000347235.1 or BAE70_RS20650

3. Acylneuraminyl hydrolase (ANH)
   N-acetylneuraminate + GT1b <=> GQ1 + Water  (cytosol)
   Genes: WP_000871517.1

4. Acylneuraminyl hydrolase (ANMNLH)
   N-acetylneuraminate + D-galactosyl-N-acylsphingosine + proton <=> N-Acetylneuraminyl-Galactosylceramide + Water  (cytosol)
   Genes: WP_000871517.1

5. beta-L-galactose-1-phosphate phosphohydrolase (BGALPPH)
   D-galactopyranose 1-phosphate + Water <=> L-Galactose + hydrogenphosphate  (cytosol)
   Genes: WP_001299673.1

6. D-Galactosyl-N-acetyl-D-galactosaminyl-(N-acetylneuraminyl)-D- galactosyl-D-glucosylceramide galactohydrolase (GAGDGGCGH)
   ganglioside GM1 + Water <=> N-Acetyl-D-galactosaminyl-1,4-beta-N-acetylneuraminyl-2,3-alpha-D- galactosyl-1,4-beta-D-glucosylceramide + D-Galactose  (cytosol)
   Genes: BAE70_RS20285

7. UDP-alpha-D-galactose:D-galactosyl-(1->4)-beta-D-glucosyl-R 3-beta-galactosyltransferase (GALGGT)
   D-Galactosyl-1,4-beta-D-glucosyl-R + UDP-D-galactose(2-) <=> D-Galactosyl-1,3-beta-D-galactosyl-1,4-beta-D-glucosyl-R + proton + UDP  (cytosol)
   Genes: BAE70_RS19360 or WP_000139667.1